Cofactor and Prosthetic Group Biosynthesis in an organism or community that the file does not name
Subsystem of ModelinRefCondition_mgdg160_c (bgoli/cbmpy-dev), a genome-scale metabolic model of an organism or community that the file does not name. It holds 67 reactions.
The model file names no subsystems; reactions are grouped by the subsystem or pathway that their identifiers have in BiGG, VMH, KEGG or MetaCyc, so a group may be only a fragment of its pathway.

1. thiamine kinase (TMK), EC 2.7.1.89
   ATP + Thiamin → ADP + H+ + Thiamin monophosphate  (cytosol)

2. 4-amino-4-deoxychorismate synthase (ADCS), EC 2.6.1.85
   L-Glutamine + chorismate → L-Glutamate + 4-amino-4-deoxychorismate  (cytosol)

3. 4-aminobenzoate synthase (ADCL), EC 4.1.3.38
   4-amino-4-deoxychorismate → H+ + Pyruvate + 4-Aminobenzoate  (cytosol)

4. 1-deoxy-D-xylulose 5-phosphate synthase (DXPS), EC 2.2.1.7
   H+ + Pyruvate + Glyceraldehyde 3-phosphate → CO2 + 1-deoxy-D-xylulose 5-phosphate  (cytosol)

5. thiazole phosphate synthesis (THZPSN)
   ATP + L-Cysteine + 1-deoxy-D-xylulose 5-phosphate + L-Tyrosine → H+ + CO2 + H2O + Diphosphate + AMP + L-Alanine + 4-Hydroxy-benzyl alcohol + 4-Methyl-5-(2-phosphoethyl)-thiazole  (cytosol)

6. thiamine-phosphate diphosphorylase (TMPPP), EC 2.5.1.3
   H+ + 4-Methyl-5-(2-phosphoethyl)-thiazole + 2-Methyl-4-amino-5-hydroxymethylpyrimidine diphosphate → Diphosphate + Thiamin monophosphate  (cytosol)

7. 8-amino-7-oxononanoate synthase (AOXSr), EC 2.3.1.47
   H+ + L-Alanine + Pimeloyl-CoA ⇌ CO2 + CoA + 8-Amino-7-oxononanoate  (cytosol)

8. Pyridoxine 5'-phosphate synthase (PDX5PS)
   NAD+ + 1-deoxy-D-xylulose 5-phosphate + O-Phospho-4-hydroxy-L-threonine → H+ + NADH + CO2 + 2 H2O + Phosphate + Pyridoxine 5'-phosphate  (cytosol)

9. 1-deoxy-D-xylulose reductoisomerase (DXPRIi), EC 1.1.1.267
   H+ + NADPH + 1-deoxy-D-xylulose 5-phosphate → NADP+ + 2-C-methyl-D-erythritol 4-phosphate  (cytosol)

10. 2-C-methyl-D-erythritol 4-phosphate cytidylyltransferase (MEPCT), EC 2.7.7.60
   H+ + CTP + 2-C-methyl-D-erythritol 4-phosphate → Diphosphate + 4-(cytidine 5'-diphospho)-2-C-methyl-D-erythritol  (cytosol)

11. 4-(cytidine 5'-diphospho)-2-C-methyl-D-erythritol kinase (CDPMEK), EC 2.7.1.148
   ATP + 4-(cytidine 5'-diphospho)-2-C-methyl-D-erythritol → ADP + H+ + 2-phospho-4-(cytidine 5'-diphospho)-2-C-methyl-D-erythritol  (cytosol)

12. 2-C-methyl-D-erythritol 2,4-cyclodiphosphate synthase (MECDPS), EC 4.6.1.12
   2-phospho-4-(cytidine 5'-diphospho)-2-C-methyl-D-erythritol → CMP + 2-C-methyl-D-erythritol 2,4-cyclodiphosphate  (cytosol)

13. Glutamyl-tRNA synthetase (GLUTRS), EC 6.1.1, 6.1.1.17, 6.1.1.24
   ATP + L-Glutamate + tRNA (Glu) → Diphosphate + AMP + L-Glutamyl-tRNA(Glu)  (cytosol)

14. glutamyl-tRNA reductase (GLUTRR), EC 1.2.1.70
   H+ + NADPH + L-Glutamyl-tRNA(Glu) → NADP+ + L-Glutamate 1-semialdehyde + tRNA (Glu)  (cytosol)

15. gamma-glutamylcysteine synthetase (GLUCYS), EC 6.3.2.2
   ATP + L-Glutamate + L-Cysteine → ADP + H+ + Phosphate + gamma-L-Glutamyl-L-cysteine  (cytosol)

16. glutathione synthetase (GTHS), EC 6.3.2.3
   ATP + Glycine + gamma-L-Glutamyl-L-cysteine → ADP + H+ + Phosphate + Reduced glutathione  (cytosol)

17. dihydrofolate synthase (DHFS), EC 6.3.2.12, 6.3.2.17
   ATP + L-Glutamate + Dihydropteroate → ADP + H+ + Phosphate + 7,8-Dihydrofolate  (cytosol)

18. dihydrofolate reductase (DHFR), EC 1.5.1.3
   H+ + NADPH + 7,8-Dihydrofolate ⇌ NADP+ + 5,6,7,8-Tetrahydrofolate  (cytosol)

19. aspartate 1-decarboxylase (ASP1DC), EC 4.1.1.11, 4.1.1.15
   H+ + L-Aspartate → CO2 + beta-Alanine  (cytosol)

20. pantothenate synthase (PANTS), EC 6.3.2.1
   ATP + beta-Alanine + (R)-Pantoate → H+ + Diphosphate + AMP + (R)-Pantothenate  (cytosol)

21. pantothenate kinase (PNTK), EC 2.7.1.33
   ATP + (R)-Pantothenate → ADP + H+ + D-4'-Phosphopantothenate  (cytosol)

22. dephospho-CoA kinase (DPCOAK), EC 2.7.1.24
   ATP + Dephospho-CoA → ADP + H+ + CoA  (cytosol)

23. isochorismate synthase (ICHORS), EC 5.4.4.2
   chorismate ⇌ Isochorismate  (cytosol)

24. 2-succinyl-6-hydroxy-2,4-cyclohexadiene 1-carboxylate synthase (SHCHCS2)
   Isochorismate + Succinate semialdehyde-thiamin diphosphate anion → Pyruvate + Thiamine diphosphate + 2-Succinyl-6-hydroxy-2,4-cyclohexadiene-1-carboxylate  (cytosol)

25. O-succinylbenzoate-CoA synthase (SUCBZS), EC 4.2.1.113
   2-Succinyl-6-hydroxy-2,4-cyclohexadiene-1-carboxylate → H2O + o-Succinylbenzoate  (cytosol)

26. o-succinylbenzoate-CoA ligase (SUCBZL), EC 6.2.1.26
   ATP + CoA + o-Succinylbenzoate → Diphosphate + AMP + O-Succinylbenzoyl-CoA  (cytosol)

27. naphthoate synthase (NPHS), EC 4.1.3.36
   O-Succinylbenzoyl-CoA → CoA + 1,4-Dihydroxy-2-naphthoate  (cytosol)

28. 2-oxoglutarate decarboxylase (OXGDC2), EC 4.1.1.71
   H+ + 2-Oxoglutarate + Thiamine diphosphate → CO2 + Succinate semialdehyde-thiamin diphosphate anion  (cytosol)

29. nicotinamide-nucleotide adenylyltransferase (NMNAT), EC 2.7.7.1, 2.7.7.18
   ATP + H+ + NMN → NAD+ + Diphosphate  (cytosol)

30. Biotin synthase (BTS4), EC 2.8.1.6
   S-Adenosyl-L-methionine + Dethiobiotin + Sulfur → H+ + Biotin + 5'-Deoxyadenosine + L-Methionine  (cytosol)

31. isopentenyl-diphosphate D-isomerase (IPDDI), EC 5.3.3.2
   Isopentenyl diphosphate ⇌ Dimethylallyl diphosphate  (cytosol)

32. dimethylallyltranstransferase (DMATT), EC 2.5.1.1
   Dimethylallyl diphosphate + Isopentenyl diphosphate → Diphosphate + Geranyl diphosphate  (cytosol)

33. geranyltranstransferase (GRTT), EC 2.5.1.10
   Isopentenyl diphosphate + Geranyl diphosphate → Diphosphate + Farnesyl diphosphate  (cytosol)

34. Heme O synthase (HEMEOS), EC 2.5.1.-
   H2O + Protoheme + Farnesyl diphosphate → Diphosphate + Heme O  (cytosol)

35. Heme A synthase (HEMEAS), EC 1.3
   H2O + Heme O → 4 H+ + Heme A  (cytosol)

36. Adenosyl cobinamide phosphate guanyltransferase (ACBIPGT), EC 2.7.7.62
   H+ + Adenosyl cobinamide phosphate + GTP → Adenosine-GDP-cobinamide + Diphosphate  (cytosol)

37. Adenosylcobalamin 5'-phosphate synthase (ADOCBLS), EC 2.7.8.26
   Adenosine-GDP-cobinamide + N1-(alpha-D-ribosyl)-5,6-dimethylbenzimidazole → H+ + Adenosylcobalamin + GMP  (cytosol)

38. NAD nucleosidase (NADN), EC 3.2.2.5, 3.2.2.6, 3.5.1.-
   NAD+ + H2O → H+ + ADPribose + Nicotinamide  (cytosol)

39. L-aspartate oxidase (ASPO6), EC 1.4.3.16
   O2 + L-Aspartate → H+ + Hydrogen peroxide + Iminoaspartate  (cytosol)

40. quinolinate synthase (QULNS), EC 2.5.1.72
   Iminoaspartate + Dihydroxyacetone phosphate → 2 H2O + Phosphate + Quinolinate  (cytosol)

41. nicotinate-nucleotide diphosphorylase (carboxylating) (NNDPR), EC 2.4.2.19
   2 H+ + 5-Phospho-alpha-D-ribose 1-diphosphate + Quinolinate → CO2 + Diphosphate + Nicotinate D-ribonucleotide  (cytosol)

42. 5-amino-6-(5-phosphoribosylamino)uracil reductase (APRAUR), EC 1.1.1.193
   H+ + NADPH + 5-Amino-6-(5'-phosphoribosylamino)uracil → NADP+ + 5-Amino-6-(5'-phosphoribitylamino)uracil  (cytosol)

43. pyrimidine phosphatase (PMDPHT), EC 3.1.3.-, 3.1.3.104
   H2O + 5-Amino-6-(5'-phosphoribitylamino)uracil → Phosphate + 4-(1-D-Ribitylamino)-5-aminouracil  (cytosol)

44. riboflavin synthase (RBFSa), EC 2.5.1.78, 2.5.1.9
   3,4-dihydroxy-2-butanone 4-phosphate + 4-(1-D-Ribitylamino)-5-aminouracil → 2 H2O + Phosphate + 6,7-Dimethyl-8-(1-D-ribityl)lumazine  (cytosol)

45. riboflavin synthase(b) (RBFSb), EC 2.5.1.9
   2 6,7-Dimethyl-8-(1-D-ribityl)lumazine → Riboflavin + 4-(1-D-Ribitylamino)-5-aminouracil  (cytosol)

46. riboflavin kinase (RBFK), EC 2.7.1.26
   ATP + Riboflavin → ADP + H+ + FMN  (cytosol)

47. FMN adenylyltransferase (FMNAT), EC 2.7.7.2
   ATP + H+ + FMN → Diphosphate + FAD  (cytosol)

48. 3,4-Dihydroxy-2-butanone-4-phosphate synthase (DB4PS), EC 4.1.99.12
   D-Ribulose 5-phosphate → H+ + 3,4-dihydroxy-2-butanone 4-phosphate + Formate  (cytosol)

49. phosphopantothenoylcysteine decarboxylase (PPCDC), EC 4.1.1.36
   H+ + N-((R)-4-Phosphopantothenoyl)-L-cysteine → CO2 + Pantetheine 4'-phosphate  (cytosol)

50. 3-methyl-2-oxobutanoate hydroxymethyltransferase (MOHMT), EC 2.1.2.11
   H2O + 3-Methyl-2-oxobutanoate + 5,10-Methylenetetrahydrofolate → 5,6,7,8-Tetrahydrofolate + 2-Dehydropantoate  (cytosol)

51. 2-dehydropantoate 2-reductase (DPR), EC 1.1.1.169
   H+ + NADPH + 2-Dehydropantoate → NADP+ + (R)-Pantoate  (cytosol)

52. porphobilinogen synthase (PPBNGS), EC 4.2.1.24
   2 5-Amino-4-oxopentanoate → H+ + 2 H2O + Porphobilinogen  (cytosol)

53. hydroxymethylbilane synthase (HMBS), EC 2.5.1.61, 4.3.1.8
   H2O + 4 Porphobilinogen → 4 Ammonium + Hydroxymethylbilane  (cytosol)

54. uroporphyrinogen-III synthase (UPP3S), EC 4.2.1.75
   Hydroxymethylbilane → H2O + Uroporphyrinogen III  (cytosol)

55. uroporphyrinogen methyltransferase (UPP3MT), EC 2.1.1.107
   2 S-Adenosyl-L-methionine + Uroporphyrinogen III → H+ + 2 S-Adenosyl-L-homocysteine + dihydrosirohydrochlorin  (cytosol)

56. uroporphyrinogen decarboxylase (uroporphyrinogen III) (UPPDC1), EC 4.1.1.37
   4 H+ + Uroporphyrinogen III → 4 CO2 + Coproporphyrinogen III  (cytosol)

57. coproporphyrinogen oxidase (O2 required) (CPPPGO), EC 1.3.3.3
   2 H+ + O2 + Coproporphyrinogen III → 2 CO2 + 2 H2O + Protoporphyrinogen IX  (cytosol)

58. protoporphyrinogen oxidase (aerobic) (PPPGO), EC 1.3.3.4
   1.5 O2 + Protoporphyrinogen IX → 3 H2O + Protoporphyrin  (cytosol)

59. Ferrochelatase (FCLT), EC 4.99.1.1
   Fe2+ + Protoporphyrin → 2 H+ + Protoheme  (cytosol)

60. Oxygen Independent coproporphyrinogen-III oxidase (CPPPGO2), EC 1.3.98.3, 1.3.99.22
   2 S-Adenosyl-L-methionine + Coproporphyrinogen III → 2 CO2 + 2 5'-Deoxyadenosine + 2 L-Methionine + Protoporphyrinogen IX  (cytosol)

61. pyridoxamine 5'-phosphate oxidase (PYAM5PO), EC 1.4.3.5
   O2 + H2O + Pyridoxamine 5'-phosphate → Ammonium + Hydrogen peroxide + Pyridoxal 5'-phosphate  (cytosol)

62. Octaprenyl-hydroxybenzoate decarboxylase (OPHBDC), EC 4.1.1.98
   H+ + 3-Octaprenyl-4-hydroxybenzoate → CO2 + 2-Octaprenylphenol  (cytosol)

63. NAD kinase (NADK), EC 2.7.1.23
   ATP + NAD+ → ADP + H+ + NADP+  (cytosol)

64. adenosylcobyric acid synthase (glutamine-hydrolysing) (ADCYRS), EC 6.3.5.10
   4 ATP + 4 H2O + Adenosyl cobyrinate diamide + 4 L-Glutamine → 4 ADP + 4 H+ + 4 Phosphate + 4 L-Glutamate + Adenosyl cobyrinate hexaamide, Adenosylcobyric acid  (cytosol)

65. GTP cyclohydrolase I (GTPCI), EC 3.5.4.16
   H2O + GTP → H+ + Formate + 2-Amino-4-hydroxy-6-(erythro-1,2,3-trihydroxypropyl)dihydropteridine triphosphate  (cytosol)

66. Dihydroneopterin triphosphate pyrophosphatase (DNTPPA), EC 3.6.1.67
   H2O + 2-Amino-4-hydroxy-6-(erythro-1,2,3-trihydroxypropyl)dihydropteridine triphosphate → H+ + Diphosphate + Dihydroneopterin monophosphate  (cytosol)

67. Dihydroneopterin monophosphate dephosphorylase (DNMPPA), EC 3.6.1, 3.6.1.-
   H2O + Dihydroneopterin monophosphate → Phosphate + Dihydroneopterin  (cytosol)